SRR9274835.asm1 (Gibbons-Lab/2021_microbiome_course_data): Lipid Metabolism
Organism: an organism or community that the file does not name
9 reactions and 6 genes.
The model file names no subsystems; reactions are grouped by the subsystem or pathway that their identifiers have in BiGG, VMH, KEGG or MetaCyc, so a group may be only a fragment of its pathway.

- Dihydroxyacetone phosphate + H2O -> Dihydroxyacetone + Phosphate in the cytosol. Alkaline phosphatase, encoded by k141_292_156.
- Dihydrolipoamide + Isobutyryl-CoA <-> S-(2-Methylpropanoyl)-dihydrolipoamide + Coenzyme A + H+ in the cytosol. 2-methylpropanoyl-CoA enzyme N6-dihydrolipoyllysine, no gene assigned.
- 3-Methyl-2-oxobutanoate + Lipoamide -> S-(2-Methylpropanoyl)-dihydrolipoamide + CO2 in the cytosol. BKDA2, encoded by k141_238_16 and k141_238_17.
- ATP + (R)-Glycerate -> 3-Phospho-D-glycerate + ADP + H+ in the cytosol. Glycerate kinase, encoded by k141_327_23.
- Sn-Glycero-3-phosphocholine + H2O -> Choline + Glycerol 3-phosphate + H+ in the extracellular space. Glycerophosphodiester phosphodiesterase (Glycerophosphocholine), encoded by k141_111_75.
- Glycerophosphoglycerol + H2O -> Glycerol 3-phosphate + Glycerol + H+ in the extracellular space. Glycerophosphodiester phosphodiesterase (Glycerophosphoethanolamine), encoded by k141_111_75.
- Glycerophosphoserine + H2O -> Glycerol 3-phosphate + H+ + L-Serine in the extracellular space. Glycerophosphodiester phosphodiesterase (Glycerophosphoserine), encoded by k141_111_75.
- Glycerophosphoglycerol [extracellular space] + H2O [cytosol] -> Glycerol 3-phosphate [cytosol] + Glycerol [cytosol] + H+ [cytosol]. Glycerophosphodiester phosphodiesterase (Glycerophosphoglycerol), encoded by k141_111_75.
- H2O + Nicotinamide adenine dinucleotide <-> AMP + NMN + 2 H+ in the cytosol. NAD diphosphatase, peroxisomal, encoded by k141_381_296.

Genes: k141_292_156, k141_238_16, k141_238_17, k141_327_23, k141_111_75, k141_381_296